AGORA2 Streptococcus sp SK140: Drug metabolism
Organism: Streptococcus sp SK140
5 reactions and 4 genes.

1. Chloramphenicol Microbiota nitroreduction (CAP_NR)
   Chloramphenicol + H+ + NADPH <-> H2O + NADP+ + Nitrosochloramphenicol  (cytosol)
   Genes: 1095726.3.1025.peg

2. Clonazepam Microbiota nitroreduction (CZP_NR)
   Clonazepam + 3 H+ + 3 NADPH <-> 7-Aminoclonazepam + 2 H2O + 3 NADP+  (cytosol)
   Genes: 1095726.3.1025.peg

3. Cytidine Deaminase (Gemcitabine) (DFDCYTDD)
   Gemcitabine + H2O + H+ -> 2,2-Difluorodeoxyuridine + Ammonium  (cytosol)
   Genes: 1095726.3.297.peg

4. B-Galactosidase (Lactulose), Extracellular (GALASE_LACTLe)
   H2O + Lactulose -> D-Fructose + D-Galactose  (extracellular space)
   Genes: 1095726.3.1610_8.peg or 1095726.3.543_8.peg

5. Nitrazepam Microbiota nitroreduction (NZP_NR)
   3 H+ + 3 NADPH + Nitrazepam, Benzalin, Neozepam <-> 7-Amino Nitrozepam + 2 H2O + 3 NADP+  (cytosol)
   Genes: 1095726.3.1025.peg